One subsystem of The Consensus Genome-Scale Metabolic Model of Yeast (hongzhonglu/digital_cell_course), a genome-scale metabolic model of Saccharomyces cerevisiae S288C: 155 reactions and 15 genes (part 2 of 2).

83. PI 3-P phosphatase (1-16:1, 2-16:1), cell envelope, EC 3.1.3.-, 3.1.3.36
   H2O + 1-phosphatidyl-1D-myo-inositol 3-phosphate (1-16:1, 2-16:1) -> 2 H+ + 1-phosphatidyl-1D-myo-inositol (1-16:1, 2-16:1) + phosphate  (cell envelope)
   Genes: INP52 [YNL106C] or INP53 [YOR109W]
   Evidence: PMID 22345606
   Note: model.S(600,1787) curated (PR #222)

84. phosphatidylinositol 4-kinase (1-16:1, 2-16:1), cell envelope, EC 2.7.1.67
   H+ + ATP + 1-phosphatidyl-1D-myo-inositol (1-16:1, 2-16:1) -> ADP + 1-phosphatidyl-1D-myo-inositol 4-phosphate (1-16:1, 2-16:1)  (cell envelope)
   Genes: LSB6 [YJL100W] or STT4 [YLR305C]
   Evidence: PMID 22345606
   Note: model.S(600,1505) curated (PR #222)

85. PI 4-P 5-kinase (1-16:1, 2-16:1), cell envelope, EC 2.7.1.68
   H+ + ATP + 1-phosphatidyl-1D-myo-inositol 4-phosphate (1-16:1, 2-16:1) -> ADP + 1-phosphatidyl-1D-myo-inositol 4,5-bisphosphate (1-16:1, 2-16:1)  (cell envelope)
   Genes: MSS4 [YDR208W]
   Evidence: PMID 22345606
   Note: model.S(600,1553) curated (PR #222)

86. PI 4,5-P2 phosphatase (1-16:1, 2-16:1), cell envelope, EC 3.1.3.-, 3.1.3.36
   1-phosphatidyl-1D-myo-inositol 4,5-bisphosphate (1-16:1, 2-16:1) + H2O -> 2 H+ + 1-phosphatidyl-1D-myo-inositol 4-phosphate (1-16:1, 2-16:1) + phosphate  (cell envelope)
   Genes: INP51 [YIL002C] or INP52 [YNL106C] or INP53 [YOR109W]
   Evidence: PMID 22345606
   Note: model.S(600,1867) curated (PR #222)

87. PI 4-P phosphatase (1-16:1, 2-16:1), cell envelope, EC 3.1.3.-, 3.1.3.36
   1-phosphatidyl-1D-myo-inositol 4-phosphate (1-16:1, 2-16:1) + H2O -> 2 H+ + 1-phosphatidyl-1D-myo-inositol (1-16:1, 2-16:1) + phosphate  (cell envelope)
   Genes: INP52 [YNL106C] or INP53 [YOR109W]
   Evidence: PMID 22345606
   Note: model.S(600,1819) curated (PR #222)

88. PI 3,5-P2 phosphatase (1-18:0, 2-16:1), cell envelope, EC 3.1.3.-, 3.1.3.36
   H2O + 1-phosphatidyl-1D-myo-inositol 3,5-bisphosphate (1-18:0, 2-16:1) -> 2 H+ + phosphate + 1-phosphatidyl-1D-myo-inositol 3-phosphate (1-18:0, 2-16:1)  (cell envelope)
   Genes: INP52 [YNL106C] or INP53 [YOR109W]
   Evidence: PMID 22345606
   Note: model.S(600,1852) curated (PR #222)

89. PI 3-P phosphatase (1-18:0, 2-16:1), cell envelope, EC 3.1.3.-, 3.1.3.36
   H2O + 1-phosphatidyl-1D-myo-inositol 3-phosphate (1-18:0, 2-16:1) -> 2 H+ + 1-phosphatidyl-1D-myo-inositol (1-18:0, 2-16:1) + phosphate  (cell envelope)
   Genes: INP52 [YNL106C] or INP53 [YOR109W]
   Evidence: PMID 22345606
   Note: model.S(600,1788) curated (PR #222)

90. phosphatidylinositol 4-kinase (1-18:0, 2-16:1), cell envelope, EC 2.7.1.67
   H+ + ATP + 1-phosphatidyl-1D-myo-inositol (1-18:0, 2-16:1) -> ADP + 1-phosphatidyl-1D-myo-inositol 4-phosphate (1-18:0, 2-16:1)  (cell envelope)
   Genes: LSB6 [YJL100W] or STT4 [YLR305C]
   Evidence: PMID 22345606
   Note: model.S(600,1506) curated (PR #222)

91. PI 4-P 5-kinase (1-18:0, 2-16:1), cell envelope, EC 2.7.1.68
   H+ + ATP + 1-phosphatidyl-1D-myo-inositol 4-phosphate (1-18:0, 2-16:1) -> ADP + 1-phosphatidyl-1D-myo-inositol 4,5-bisphosphate (1-18:0, 2-16:1)  (cell envelope)
   Genes: MSS4 [YDR208W]
   Evidence: PMID 22345606
   Note: model.S(600,1554) curated (PR #222)

92. PI 4,5-P2 phosphatase (1-18:0, 2-16:1), cell envelope, EC 3.1.3.-, 3.1.3.36
   1-phosphatidyl-1D-myo-inositol 4,5-bisphosphate (1-18:0, 2-16:1) + H2O -> 2 H+ + 1-phosphatidyl-1D-myo-inositol 4-phosphate (1-18:0, 2-16:1) + phosphate  (cell envelope)
   Genes: INP51 [YIL002C] or INP52 [YNL106C] or INP53 [YOR109W]
   Evidence: PMID 22345606
   Note: model.S(600,1868) curated (PR #222)

93. PI 4-P phosphatase (1-18:0, 2-16:1), cell envelope, EC 3.1.3.-, 3.1.3.36
   1-phosphatidyl-1D-myo-inositol 4-phosphate (1-18:0, 2-16:1) + H2O -> 2 H+ + 1-phosphatidyl-1D-myo-inositol (1-18:0, 2-16:1) + phosphate  (cell envelope)
   Genes: INP52 [YNL106C] or INP53 [YOR109W]
   Evidence: PMID 22345606
   Note: model.S(600,1820) curated (PR #222)

94. PI 3,5-P2 phosphatase (1-18:1, 2-16:1), cell envelope, EC 3.1.3.-, 3.1.3.36
   H2O + 1-phosphatidyl-1D-myo-inositol 3,5-bisphosphate (1-18:1, 2-16:1) -> 2 H+ + phosphate + 1-phosphatidyl-1D-myo-inositol 3-phosphate (1-18:1, 2-16:1)  (cell envelope)
   Genes: INP52 [YNL106C] or INP53 [YOR109W]
   Evidence: PMID 22345606
   Note: model.S(600,1853) curated (PR #222)

95. PI 3-P phosphatase (1-18:1, 2-16:1), cell envelope, EC 3.1.3.-, 3.1.3.36
   H2O + 1-phosphatidyl-1D-myo-inositol 3-phosphate (1-18:1, 2-16:1) -> 2 H+ + 1-phosphatidyl-1D-myo-inositol (1-18:1, 2-16:1) + phosphate  (cell envelope)
   Genes: INP52 [YNL106C] or INP53 [YOR109W]
   Evidence: PMID 22345606
   Note: model.S(600,1789) curated (PR #222)

96. phosphatidylinositol 4-kinase (1-18:1, 2-16:1), cell envelope, EC 2.7.1.67
   H+ + ATP + 1-phosphatidyl-1D-myo-inositol (1-18:1, 2-16:1) -> ADP + 1-phosphatidyl-1D-myo-inositol 4-phosphate (1-18:1, 2-16:1)  (cell envelope)
   Genes: LSB6 [YJL100W] or STT4 [YLR305C]
   Evidence: PMID 22345606
   Note: model.S(600,1507) curated (PR #222)

97. PI 4-P 5-kinase (1-18:1, 2-16:1), cell envelope, EC 2.7.1.68
   H+ + ATP + 1-phosphatidyl-1D-myo-inositol 4-phosphate (1-18:1, 2-16:1) -> ADP + 1-phosphatidyl-1D-myo-inositol 4,5-bisphosphate (1-18:1, 2-16:1)  (cell envelope)
   Genes: MSS4 [YDR208W]
   Evidence: PMID 22345606
   Note: model.S(600,1555) curated (PR #222)

98. PI 4,5-P2 phosphatase (1-18:1, 2-16:1), cell envelope, EC 3.1.3.-, 3.1.3.36
   1-phosphatidyl-1D-myo-inositol 4,5-bisphosphate (1-18:1, 2-16:1) + H2O -> 2 H+ + 1-phosphatidyl-1D-myo-inositol 4-phosphate (1-18:1, 2-16:1) + phosphate  (cell envelope)
   Genes: INP51 [YIL002C] or INP52 [YNL106C] or INP53 [YOR109W]
   Evidence: PMID 22345606
   Note: model.S(600,1869) curated (PR #222)

99. PI 4-P phosphatase (1-18:1, 2-16:1), cell envelope, EC 3.1.3.-, 3.1.3.36
   1-phosphatidyl-1D-myo-inositol 4-phosphate (1-18:1, 2-16:1) + H2O -> 2 H+ + 1-phosphatidyl-1D-myo-inositol (1-18:1, 2-16:1) + phosphate  (cell envelope)
   Genes: INP52 [YNL106C] or INP53 [YOR109W]
   Evidence: PMID 22345606
   Note: model.S(600,1821) curated (PR #222)

100. PI 3,5-P2 phosphatase (1-16:0, 2-18:1), cell envelope, EC 3.1.3.-, 3.1.3.36
   H2O + 1-phosphatidyl-1D-myo-inositol 3,5-bisphosphate (1-16:0, 2-18:1) -> 2 H+ + phosphate + 1-phosphatidyl-1D-myo-inositol 3-phosphate (1-16:0, 2-18:1)  (cell envelope)
   Genes: INP52 [YNL106C] or INP53 [YOR109W]
   Evidence: PMID 22345606
   Note: model.S(600,1854) curated (PR #222)

101. PI 3-P phosphatase (1-16:0, 2-18:1), cell envelope, EC 3.1.3.-, 3.1.3.36
   H2O + 1-phosphatidyl-1D-myo-inositol 3-phosphate (1-16:0, 2-18:1) -> 2 H+ + 1-phosphatidyl-1D-myo-inositol (1-16:0, 2-18:1) + phosphate  (cell envelope)
   Genes: INP52 [YNL106C] or INP53 [YOR109W]
   Evidence: PMID 22345606
   Note: model.S(600,1790) curated (PR #222)

102. phosphatidylinositol 4-kinase (1-16:0, 2-18:1), cell envelope, EC 2.7.1.67
   H+ + ATP + 1-phosphatidyl-1D-myo-inositol (1-16:0, 2-18:1) -> ADP + 1-phosphatidyl-1D-myo-inositol 4-phosphate (1-16:0, 2-18:1)  (cell envelope)
   Genes: LSB6 [YJL100W] or STT4 [YLR305C]
   Evidence: PMID 22345606
   Note: model.S(600,1508) curated (PR #222)

103. PI 4-P 5-kinase (1-16:0, 2-18:1), cell envelope, EC 2.7.1.68
   H+ + ATP + 1-phosphatidyl-1D-myo-inositol 4-phosphate (1-16:0, 2-18:1) -> ADP + 1-phosphatidyl-1D-myo-inositol 4,5-bisphosphate (1-16:0, 2-18:1)  (cell envelope)
   Genes: MSS4 [YDR208W]
   Evidence: PMID 22345606
   Note: model.S(600,1556) curated (PR #222)

104. PI 4,5-P2 phosphatase (1-16:0, 2-18:1), cell envelope, EC 3.1.3.-, 3.1.3.36
   1-phosphatidyl-1D-myo-inositol 4,5-bisphosphate (1-16:0, 2-18:1) + H2O -> 2 H+ + 1-phosphatidyl-1D-myo-inositol 4-phosphate (1-16:0, 2-18:1) + phosphate  (cell envelope)
   Genes: INP51 [YIL002C] or INP52 [YNL106C] or INP53 [YOR109W]
   Evidence: PMID 22345606
   Note: model.S(600,1870) curated (PR #222)

105. PI 4-P phosphatase (1-16:0, 2-18:1), cell envelope, EC 3.1.3.-, 3.1.3.36
   1-phosphatidyl-1D-myo-inositol 4-phosphate (1-16:0, 2-18:1) + H2O -> 2 H+ + 1-phosphatidyl-1D-myo-inositol (1-16:0, 2-18:1) + phosphate  (cell envelope)
   Genes: INP52 [YNL106C] or INP53 [YOR109W]
   Evidence: PMID 22345606
   Note: model.S(600,1822) curated (PR #222)

106. PI 3,5-P2 phosphatase (1-16:1, 2-18:1), cell envelope, EC 3.1.3.-, 3.1.3.36
   H2O + 1-phosphatidyl-1D-myo-inositol 3,5-bisphosphate (1-16:1, 2-18:1) -> 2 H+ + phosphate + 1-phosphatidyl-1D-myo-inositol 3-phosphate (1-16:1, 2-18:1)  (cell envelope)
   Genes: INP52 [YNL106C] or INP53 [YOR109W]
   Evidence: PMID 22345606
   Note: model.S(600,1855) curated (PR #222)

107. PI 3-P phosphatase (1-16:1, 2-18:1), cell envelope, EC 3.1.3.-, 3.1.3.36
   H2O + 1-phosphatidyl-1D-myo-inositol 3-phosphate (1-16:1, 2-18:1) -> 2 H+ + 1-phosphatidyl-1D-myo-inositol (1-16:1, 2-18:1) + phosphate  (cell envelope)
   Genes: INP52 [YNL106C] or INP53 [YOR109W]
   Evidence: PMID 22345606
   Note: model.S(600,1791) curated (PR #222)

108. phosphatidylinositol 4-kinase (1-16:1, 2-18:1), cell envelope, EC 2.7.1.67
   H+ + ATP + 1-phosphatidyl-1D-myo-inositol (1-16:1, 2-18:1) -> ADP + 1-phosphatidyl-1D-myo-inositol 4-phosphate (1-16:1, 2-18:1)  (cell envelope)
   Genes: LSB6 [YJL100W] or STT4 [YLR305C]
   Evidence: PMID 22345606
   Note: model.S(600,1509) curated (PR #222)

109. PI 4-P 5-kinase (1-16:1, 2-18:1), cell envelope, EC 2.7.1.68
   H+ + ATP + 1-phosphatidyl-1D-myo-inositol 4-phosphate (1-16:1, 2-18:1) -> ADP + 1-phosphatidyl-1D-myo-inositol 4,5-bisphosphate (1-16:1, 2-18:1)  (cell envelope)
   Genes: MSS4 [YDR208W]
   Evidence: PMID 22345606
   Note: model.S(600,1557) curated (PR #222)

110. PI 4,5-P2 phosphatase (1-16:1, 2-18:1), cell envelope, EC 3.1.3.-, 3.1.3.36
   1-phosphatidyl-1D-myo-inositol 4,5-bisphosphate (1-16:1, 2-18:1) + H2O -> 2 H+ + 1-phosphatidyl-1D-myo-inositol 4-phosphate (1-16:1, 2-18:1) + phosphate  (cell envelope)
   Genes: INP51 [YIL002C] or INP52 [YNL106C] or INP53 [YOR109W]
   Evidence: PMID 22345606
   Note: model.S(600,1871) curated (PR #222)

111. PI 4-P phosphatase (1-16:1, 2-18:1), cell envelope, EC 3.1.3.-, 3.1.3.36
   1-phosphatidyl-1D-myo-inositol 4-phosphate (1-16:1, 2-18:1) + H2O -> 2 H+ + 1-phosphatidyl-1D-myo-inositol (1-16:1, 2-18:1) + phosphate  (cell envelope)
   Genes: INP52 [YNL106C] or INP53 [YOR109W]
   Evidence: PMID 22345606
   Note: model.S(600,1823) curated (PR #222)

112. PI 3,5-P2 phosphatase (1-18:0, 2-18:1), cell envelope, EC 3.1.3.-, 3.1.3.36
   H2O + 1-phosphatidyl-1D-myo-inositol 3,5-bisphosphate (1-18:0, 2-18:1) -> 2 H+ + phosphate + 1-phosphatidyl-1D-myo-inositol 3-phosphate (1-18:0, 2-18:1)  (cell envelope)
   Genes: INP52 [YNL106C] or INP53 [YOR109W]
   Evidence: PMID 22345606
   Note: model.S(600,1856) curated (PR #222)

113. PI 3-P phosphatase (1-18:0, 2-18:1), cell envelope, EC 3.1.3.-, 3.1.3.36
   H2O + 1-phosphatidyl-1D-myo-inositol 3-phosphate (1-18:0, 2-18:1) -> 2 H+ + 1-phosphatidyl-1D-myo-inositol (1-18:0, 2-18:1) + phosphate  (cell envelope)
   Genes: INP52 [YNL106C] or INP53 [YOR109W]
   Evidence: PMID 22345606
   Note: model.S(600,1792) curated (PR #222)

114. phosphatidylinositol 4-kinase (1-18:0, 2-18:1), cell envelope, EC 2.7.1.67
   H+ + ATP + 1-phosphatidyl-1D-myo-inositol (1-18:0, 2-18:1) -> ADP + 1-phosphatidyl-1D-myo-inositol 4-phosphate (1-18:0, 2-18:1)  (cell envelope)
   Genes: LSB6 [YJL100W] or STT4 [YLR305C]
   Evidence: PMID 22345606
   Note: model.S(600,1510) curated (PR #222)

115. PI 4-P 5-kinase (1-18:0, 2-18:1), cell envelope, EC 2.7.1.68
   H+ + ATP + 1-phosphatidyl-1D-myo-inositol 4-phosphate (1-18:0, 2-18:1) -> ADP + 1-phosphatidyl-1D-myo-inositol 4,5-bisphosphate (1-18:0, 2-18:1)  (cell envelope)
   Genes: MSS4 [YDR208W]
   Evidence: PMID 22345606
   Note: model.S(600,1558) curated (PR #222)

116. PI 4,5-P2 phosphatase (1-18:0, 2-18:1), cell envelope, EC 3.1.3.-, 3.1.3.36
   1-phosphatidyl-1D-myo-inositol 4,5-bisphosphate (1-18:0, 2-18:1) + H2O -> 2 H+ + 1-phosphatidyl-1D-myo-inositol 4-phosphate (1-18:0, 2-18:1) + phosphate  (cell envelope)
   Genes: INP51 [YIL002C] or INP52 [YNL106C] or INP53 [YOR109W]
   Evidence: PMID 22345606
   Note: model.S(600,1872) curated (PR #222)

117. PI 4-P phosphatase (1-18:0, 2-18:1), cell envelope, EC 3.1.3.-, 3.1.3.36
   1-phosphatidyl-1D-myo-inositol 4-phosphate (1-18:0, 2-18:1) + H2O -> 2 H+ + 1-phosphatidyl-1D-myo-inositol (1-18:0, 2-18:1) + phosphate  (cell envelope)
   Genes: INP52 [YNL106C] or INP53 [YOR109W]
   Evidence: PMID 22345606
   Note: model.S(600,1824) curated (PR #222)

118. PI 3,5-P2 phosphatase (1-18:1, 2-18:1), cell envelope, EC 3.1.3.-, 3.1.3.36
   H2O + 1-phosphatidyl-1D-myo-inositol 3,5-bisphosphate (1-18:1, 2-18:1) -> 2 H+ + phosphate + 1-phosphatidyl-1D-myo-inositol 3-phosphate (1-18:1, 2-18:1)  (cell envelope)
   Genes: INP52 [YNL106C] or INP53 [YOR109W]
   Evidence: PMID 22345606
   Note: model.S(600,1857) curated (PR #222)

119. PI 3-P phosphatase (1-18:1, 2-18:1), cell envelope, EC 3.1.3.-, 3.1.3.36
   H2O + 1-phosphatidyl-1D-myo-inositol 3-phosphate (1-18:1, 2-18:1) -> 2 H+ + 1-phosphatidyl-1D-myo-inositol (1-18:1, 2-18:1) + phosphate  (cell envelope)
   Genes: INP52 [YNL106C] or INP53 [YOR109W]
   Evidence: PMID 22345606
   Note: model.S(600,1793) curated (PR #222)

120. phosphatidylinositol 4-kinase (1-18:1, 2-18:1), cell envelope, EC 2.7.1.67
   H+ + ATP + 1-phosphatidyl-1D-myo-inositol (1-18:1, 2-18:1) -> ADP + 1-phosphatidyl-1D-myo-inositol 4-phosphate (1-18:1, 2-18:1)  (cell envelope)
   Genes: LSB6 [YJL100W] or STT4 [YLR305C]
   Evidence: PMID 22345606
   Note: model.S(600,1511) curated (PR #222)

121. PI 4-P 5-kinase (1-18:1, 2-18:1), cell envelope, EC 2.7.1.68
   H+ + ATP + 1-phosphatidyl-1D-myo-inositol 4-phosphate (1-18:1, 2-18:1) -> ADP + 1-phosphatidyl-1D-myo-inositol 4,5-bisphosphate (1-18:1, 2-18:1)  (cell envelope)
   Genes: MSS4 [YDR208W]
   Evidence: PMID 22345606
   Note: model.S(600,1559) curated (PR #222)

122. PI 4,5-P2 phosphatase (1-18:1, 2-18:1), cell envelope, EC 3.1.3.-, 3.1.3.36
   1-phosphatidyl-1D-myo-inositol 4,5-bisphosphate (1-18:1, 2-18:1) + H2O -> 2 H+ + 1-phosphatidyl-1D-myo-inositol 4-phosphate (1-18:1, 2-18:1) + phosphate  (cell envelope)
   Genes: INP51 [YIL002C] or INP52 [YNL106C] or INP53 [YOR109W]
   Evidence: PMID 22345606
   Note: model.S(600,1873) curated (PR #222)

123. PI 4-P phosphatase (1-18:1, 2-18:1), cell envelope, EC 3.1.3.-, 3.1.3.36
   1-phosphatidyl-1D-myo-inositol 4-phosphate (1-18:1, 2-18:1) + H2O -> 2 H+ + 1-phosphatidyl-1D-myo-inositol (1-18:1, 2-18:1) + phosphate  (cell envelope)
   Genes: INP52 [YNL106C] or INP53 [YOR109W]
   Evidence: PMID 22345606
   Note: model.S(600,1825) curated (PR #222)

124. PI 3,5-P2 phosphatase (1-16:0, 2-16:1), cytoplasm, EC 3.1.3.-, 3.1.3.36
   H2O + 1-phosphatidyl-1D-myo-inositol 3,5-bisphosphate (1-16:0, 2-16:1) -> 2 H+ + phosphate + 1-phosphatidyl-1D-myo-inositol 3-phosphate (1-16:0, 2-16:1)  (cytoplasm)
   Genes: INP52 [YNL106C] or INP53 [YOR109W]
   Evidence: PMID 22345606
   Note: model.S(601,1858) curated (PR #222)

125. PI 3-P phosphatase (1-16:0, 2-16:1), cytoplasm, EC 3.1.3.-, 3.1.3.36, 3.1.3.64
   H2O + 1-phosphatidyl-1D-myo-inositol 3-phosphate (1-16:0, 2-16:1) -> 2 H+ + phosphate + 1-phosphatidyl-1D-myo-inositol (1-16:0, 2-16:1)  (cytoplasm)
   Genes: YMR1 [YJR110W] or INP52 [YNL106C] or INP53 [YOR109W]
   Evidence: PMID 22345606
   Note: model.S(601,1794) curated (PR #222)

126. PI 3,5-P2 phosphatase (1-16:1, 2-16:1), cytoplasm, EC 3.1.3.-, 3.1.3.36
   H2O + 1-phosphatidyl-1D-myo-inositol 3,5-bisphosphate (1-16:1, 2-16:1) -> 2 H+ + phosphate + 1-phosphatidyl-1D-myo-inositol 3-phosphate (1-16:1, 2-16:1)  (cytoplasm)
   Genes: INP52 [YNL106C] or INP53 [YOR109W]
   Evidence: PMID 22345606
   Note: model.S(601,1859) curated (PR #222)

127. PI 3-P phosphatase (1-16:1, 2-16:1), cytoplasm, EC 3.1.3.-, 3.1.3.36, 3.1.3.64
   H2O + 1-phosphatidyl-1D-myo-inositol 3-phosphate (1-16:1, 2-16:1) -> 2 H+ + phosphate + 1-phosphatidyl-1D-myo-inositol (1-16:1, 2-16:1)  (cytoplasm)
   Genes: YMR1 [YJR110W] or INP52 [YNL106C] or INP53 [YOR109W]
   Evidence: PMID 22345606
   Note: model.S(601,1795) curated (PR #222)

128. PI 3,5-P2 phosphatase (1-18:0, 2-16:1), cytoplasm, EC 3.1.3.-, 3.1.3.36
   H2O + 1-phosphatidyl-1D-myo-inositol 3,5-bisphosphate (1-18:0, 2-16:1) -> 2 H+ + phosphate + 1-phosphatidyl-1D-myo-inositol 3-phosphate (1-18:0, 2-16:1)  (cytoplasm)
   Genes: INP52 [YNL106C] or INP53 [YOR109W]
   Evidence: PMID 22345606
   Note: model.S(601,1860) curated (PR #222)

129. PI 3-P phosphatase (1-18:0, 2-16:1), cytoplasm, EC 3.1.3.-, 3.1.3.36, 3.1.3.64
   H2O + 1-phosphatidyl-1D-myo-inositol 3-phosphate (1-18:0, 2-16:1) -> 2 H+ + phosphate + 1-phosphatidyl-1D-myo-inositol (1-18:0, 2-16:1)  (cytoplasm)
   Genes: YMR1 [YJR110W] or INP52 [YNL106C] or INP53 [YOR109W]
   Evidence: PMID 22345606
   Note: model.S(601,1796) curated (PR #222)

130. PI 3,5-P2 phosphatase (1-18:1, 2-16:1), cytoplasm, EC 3.1.3.-, 3.1.3.36
   H2O + 1-phosphatidyl-1D-myo-inositol 3,5-bisphosphate (1-18:1, 2-16:1) -> 2 H+ + phosphate + 1-phosphatidyl-1D-myo-inositol 3-phosphate (1-18:1, 2-16:1)  (cytoplasm)
   Genes: INP52 [YNL106C] or INP53 [YOR109W]
   Evidence: PMID 22345606
   Note: model.S(601,1861) curated (PR #222)

131. PI 3-P phosphatase (1-18:1, 2-16:1), cytoplasm, EC 3.1.3.-, 3.1.3.36, 3.1.3.64
   H2O + 1-phosphatidyl-1D-myo-inositol 3-phosphate (1-18:1, 2-16:1) -> 2 H+ + phosphate + 1-phosphatidyl-1D-myo-inositol (1-18:1, 2-16:1)  (cytoplasm)
   Genes: YMR1 [YJR110W] or INP52 [YNL106C] or INP53 [YOR109W]
   Evidence: PMID 22345606
   Note: model.S(601,1797) curated (PR #222)

132. PI 3,5-P2 phosphatase (1-16:0, 2-18:1), cytoplasm, EC 3.1.3.-, 3.1.3.36
   H2O + 1-phosphatidyl-1D-myo-inositol 3,5-bisphosphate (1-16:0, 2-18:1) -> 2 H+ + phosphate + 1-phosphatidyl-1D-myo-inositol 3-phosphate (1-16:0, 2-18:1)  (cytoplasm)
   Genes: INP52 [YNL106C] or INP53 [YOR109W]
   Evidence: PMID 22345606
   Note: model.S(601,1862) curated (PR #222)

133. PI 3-P phosphatase (1-16:0, 2-18:1), cytoplasm, EC 3.1.3.-, 3.1.3.36, 3.1.3.64
   H2O + 1-phosphatidyl-1D-myo-inositol 3-phosphate (1-16:0, 2-18:1) -> 2 H+ + phosphate + 1-phosphatidyl-1D-myo-inositol (1-16:0, 2-18:1)  (cytoplasm)
   Genes: YMR1 [YJR110W] or INP52 [YNL106C] or INP53 [YOR109W]
   Evidence: PMID 22345606
   Note: model.S(601,1798) curated (PR #222)

134. PI 3,5-P2 phosphatase (1-16:1, 2-18:1), cytoplasm, EC 3.1.3.-, 3.1.3.36
   H2O + 1-phosphatidyl-1D-myo-inositol 3,5-bisphosphate (1-16:1, 2-18:1) -> 2 H+ + phosphate + 1-phosphatidyl-1D-myo-inositol 3-phosphate (1-16:1, 2-18:1)  (cytoplasm)
   Genes: INP52 [YNL106C] or INP53 [YOR109W]
   Evidence: PMID 22345606
   Note: model.S(601,1863) curated (PR #222)

135. PI 3-P phosphatase (1-16:1, 2-18:1), cytoplasm, EC 3.1.3.-, 3.1.3.36, 3.1.3.64
   H2O + 1-phosphatidyl-1D-myo-inositol 3-phosphate (1-16:1, 2-18:1) -> 2 H+ + phosphate + 1-phosphatidyl-1D-myo-inositol (1-16:1, 2-18:1)  (cytoplasm)
   Genes: YMR1 [YJR110W] or INP52 [YNL106C] or INP53 [YOR109W]
   Evidence: PMID 22345606
   Note: model.S(601,1799) curated (PR #222)

136. PI 3,5-P2 phosphatase (1-18:0, 2-18:1), cytoplasm, EC 3.1.3.-, 3.1.3.36
   H2O + 1-phosphatidyl-1D-myo-inositol 3,5-bisphosphate (1-18:0, 2-18:1) -> 2 H+ + phosphate + 1-phosphatidyl-1D-myo-inositol 3-phosphate (1-18:0, 2-18:1)  (cytoplasm)
   Genes: INP52 [YNL106C] or INP53 [YOR109W]
   Evidence: PMID 22345606
   Note: model.S(601,1864) curated (PR #222)

137. PI 3-P phosphatase (1-18:0, 2-18:1), cytoplasm, EC 3.1.3.-, 3.1.3.36, 3.1.3.64
   H2O + 1-phosphatidyl-1D-myo-inositol 3-phosphate (1-18:0, 2-18:1) -> 2 H+ + phosphate + 1-phosphatidyl-1D-myo-inositol (1-18:0, 2-18:1)  (cytoplasm)
   Genes: YMR1 [YJR110W] or INP52 [YNL106C] or INP53 [YOR109W]
   Evidence: PMID 22345606
   Note: model.S(601,1800) curated (PR #222)

138. PI 3,5-P2 phosphatase (1-18:1, 2-18:1), cytoplasm, EC 3.1.3.-, 3.1.3.36
   H2O + 1-phosphatidyl-1D-myo-inositol 3,5-bisphosphate (1-18:1, 2-18:1) -> 2 H+ + phosphate + 1-phosphatidyl-1D-myo-inositol 3-phosphate (1-18:1, 2-18:1)  (cytoplasm)
   Genes: INP52 [YNL106C] or INP53 [YOR109W]
   Evidence: PMID 22345606
   Note: model.S(601,1865) curated (PR #222)

139. PI 3-P phosphatase (1-18:1, 2-18:1), cytoplasm, EC 3.1.3.-, 3.1.3.36, 3.1.3.64
   H2O + 1-phosphatidyl-1D-myo-inositol 3-phosphate (1-18:1, 2-18:1) -> 2 H+ + phosphate + 1-phosphatidyl-1D-myo-inositol (1-18:1, 2-18:1)  (cytoplasm)
   Genes: YMR1 [YJR110W] or INP52 [YNL106C] or INP53 [YOR109W]
   Evidence: PMID 22345606
   Note: model.S(601,1801) curated (PR #222)

140. PI 4,5-P2 phosphatase (1-16:0, 2-16:1), cytoplasm, EC 3.1.3.-, 3.1.3.36
   H2O + 1-phosphatidyl-1D-myo-inositol 4,5-bisphosphate (1-16:0, 2-16:1) -> 2 H+ + phosphate + 1-phosphatidyl-1D-myo-inositol 4-phosphate (1-16:0, 2-16:1)  (cytoplasm)
   Genes: INP51 [YIL002C] or INP52 [YNL106C] or INP53 [YOR109W]
   Evidence: PMID 22345606
   Note: model.S(601,1874) curated (PR #222)

141. PI 4-P phosphatase (1-16:0, 2-16:1), cytoplasm, EC 3.1.3.-, 3.1.3.36
   H2O + 1-phosphatidyl-1D-myo-inositol 4-phosphate (1-16:0, 2-16:1) -> 2 H+ + phosphate + 1-phosphatidyl-1D-myo-inositol (1-16:0, 2-16:1)  (cytoplasm)
   Genes: INP52 [YNL106C] or INP53 [YOR109W]
   Evidence: PMID 22345606
   Note: model.S(601,1826) curated (PR #222)

142. PI 4,5-P2 phosphatase (1-16:1, 2-16:1), cytoplasm, EC 3.1.3.-, 3.1.3.36
   H2O + 1-phosphatidyl-1D-myo-inositol 4,5-bisphosphate (1-16:1, 2-16:1) -> 2 H+ + phosphate + 1-phosphatidyl-1D-myo-inositol 4-phosphate (1-16:1, 2-16:1)  (cytoplasm)
   Genes: INP51 [YIL002C] or INP52 [YNL106C] or INP53 [YOR109W]
   Evidence: PMID 22345606
   Note: model.S(601,1875) curated (PR #222)

143. PI 4-P phosphatase (1-16:1, 2-16:1), cytoplasm, EC 3.1.3.-, 3.1.3.36
   H2O + 1-phosphatidyl-1D-myo-inositol 4-phosphate (1-16:1, 2-16:1) -> 2 H+ + phosphate + 1-phosphatidyl-1D-myo-inositol (1-16:1, 2-16:1)  (cytoplasm)
   Genes: INP52 [YNL106C] or INP53 [YOR109W]
   Evidence: PMID 22345606
   Note: model.S(601,1827) curated (PR #222)

144. PI 4,5-P2 phosphatase (1-18:0, 2-16:1), cytoplasm, EC 3.1.3.-, 3.1.3.36
   H2O + 1-phosphatidyl-1D-myo-inositol 4,5-bisphosphate (1-18:0, 2-16:1) -> 2 H+ + phosphate + 1-phosphatidyl-1D-myo-inositol 4-phosphate (1-18:0, 2-16:1)  (cytoplasm)
   Genes: INP51 [YIL002C] or INP52 [YNL106C] or INP53 [YOR109W]
   Evidence: PMID 22345606
   Note: model.S(601,1876) curated (PR #222)

145. PI 4-P phosphatase (1-18:0, 2-16:1), cytoplasm, EC 3.1.3.-, 3.1.3.36
   H2O + 1-phosphatidyl-1D-myo-inositol 4-phosphate (1-18:0, 2-16:1) -> 2 H+ + phosphate + 1-phosphatidyl-1D-myo-inositol (1-18:0, 2-16:1)  (cytoplasm)
   Genes: INP52 [YNL106C] or INP53 [YOR109W]
   Evidence: PMID 22345606
   Note: model.S(601,1828) curated (PR #222)

146. PI 4,5-P2 phosphatase (1-18:1, 2-16:1), cytoplasm, EC 3.1.3.-, 3.1.3.36
   H2O + 1-phosphatidyl-1D-myo-inositol 4,5-bisphosphate (1-18:1, 2-16:1) -> 2 H+ + phosphate + 1-phosphatidyl-1D-myo-inositol 4-phosphate (1-18:1, 2-16:1)  (cytoplasm)
   Genes: INP51 [YIL002C] or INP52 [YNL106C] or INP53 [YOR109W]
   Evidence: PMID 22345606
   Note: model.S(601,1877) curated (PR #222)

147. PI 4-P phosphatase (1-18:1, 2-16:1), cytoplasm, EC 3.1.3.-, 3.1.3.36
   H2O + 1-phosphatidyl-1D-myo-inositol 4-phosphate (1-18:1, 2-16:1) -> 2 H+ + phosphate + 1-phosphatidyl-1D-myo-inositol (1-18:1, 2-16:1)  (cytoplasm)
   Genes: INP52 [YNL106C] or INP53 [YOR109W]
   Evidence: PMID 22345606
   Note: model.S(601,1829) curated (PR #222)

148. PI 4,5-P2 phosphatase (1-16:0, 2-18:1), cytoplasm, EC 3.1.3.-, 3.1.3.36
   H2O + 1-phosphatidyl-1D-myo-inositol 4,5-bisphosphate (1-16:0, 2-18:1) -> 2 H+ + phosphate + 1-phosphatidyl-1D-myo-inositol 4-phosphate (1-16:0, 2-18:1)  (cytoplasm)
   Genes: INP51 [YIL002C] or INP52 [YNL106C] or INP53 [YOR109W]
   Evidence: PMID 22345606
   Note: model.S(601,1878) curated (PR #222)

149. PI 4-P phosphatase (1-16:0, 2-18:1), cytoplasm, EC 3.1.3.-, 3.1.3.36
   H2O + 1-phosphatidyl-1D-myo-inositol 4-phosphate (1-16:0, 2-18:1) -> 2 H+ + phosphate + 1-phosphatidyl-1D-myo-inositol (1-16:0, 2-18:1)  (cytoplasm)
   Genes: INP52 [YNL106C] or INP53 [YOR109W]
   Evidence: PMID 22345606
   Note: model.S(601,1830) curated (PR #222)

150. PI 4,5-P2 phosphatase (1-16:1, 2-18:1), cytoplasm, EC 3.1.3.-, 3.1.3.36
   H2O + 1-phosphatidyl-1D-myo-inositol 4,5-bisphosphate (1-16:1, 2-18:1) -> 2 H+ + phosphate + 1-phosphatidyl-1D-myo-inositol 4-phosphate (1-16:1, 2-18:1)  (cytoplasm)
   Genes: INP51 [YIL002C] or INP52 [YNL106C] or INP53 [YOR109W]
   Evidence: PMID 22345606
   Note: model.S(601,1879) curated (PR #222)

151. PI 4-P phosphatase (1-16:1, 2-18:1), cytoplasm, EC 3.1.3.-, 3.1.3.36
   H2O + 1-phosphatidyl-1D-myo-inositol 4-phosphate (1-16:1, 2-18:1) -> 2 H+ + phosphate + 1-phosphatidyl-1D-myo-inositol (1-16:1, 2-18:1)  (cytoplasm)
   Genes: INP52 [YNL106C] or INP53 [YOR109W]
   Evidence: PMID 22345606
   Note: model.S(601,1831) curated (PR #222)

152. PI 4,5-P2 phosphatase (1-18:0, 2-18:1), cytoplasm, EC 3.1.3.-, 3.1.3.36
   H2O + 1-phosphatidyl-1D-myo-inositol 4,5-bisphosphate (1-18:0, 2-18:1) -> 2 H+ + phosphate + 1-phosphatidyl-1D-myo-inositol 4-phosphate (1-18:0, 2-18:1)  (cytoplasm)
   Genes: INP51 [YIL002C] or INP52 [YNL106C] or INP53 [YOR109W]
   Evidence: PMID 22345606
   Note: model.S(601,1880) curated (PR #222)

153. PI 4-P phosphatase (1-18:0, 2-18:1), cytoplasm, EC 3.1.3.-, 3.1.3.36
   H2O + 1-phosphatidyl-1D-myo-inositol 4-phosphate (1-18:0, 2-18:1) -> 2 H+ + phosphate + 1-phosphatidyl-1D-myo-inositol (1-18:0, 2-18:1)  (cytoplasm)
   Genes: INP52 [YNL106C] or INP53 [YOR109W]
   Evidence: PMID 22345606
   Note: model.S(601,1832) curated (PR #222)

154. PI 4,5-P2 phosphatase (1-18:1, 2-18:1), cytoplasm, EC 3.1.3.-, 3.1.3.36
   H2O + 1-phosphatidyl-1D-myo-inositol 4,5-bisphosphate (1-18:1, 2-18:1) -> 2 H+ + phosphate + 1-phosphatidyl-1D-myo-inositol 4-phosphate (1-18:1, 2-18:1)  (cytoplasm)
   Genes: INP51 [YIL002C] or INP52 [YNL106C] or INP53 [YOR109W]
   Evidence: PMID 22345606
   Note: model.S(601,1881) curated (PR #222)

155. PI 4-P phosphatase (1-18:1, 2-18:1), cytoplasm, EC 3.1.3.-, 3.1.3.36
   H2O + 1-phosphatidyl-1D-myo-inositol 4-phosphate (1-18:1, 2-18:1) -> 2 H+ + phosphate + 1-phosphatidyl-1D-myo-inositol (1-18:1, 2-18:1)  (cytoplasm)
   Genes: INP52 [YNL106C] or INP53 [YOR109W]
   Evidence: PMID 22345606
   Note: model.S(601,1833) curated (PR #222)

Subsystem: Inositol phosphate metabolism